Bacteroides thetaiotaomicron 7330 (maitevs/proyecto_redes): Galactose metabolism
Organism: Bacteroides thetaiotaomicron
3 reactions and 7 genes.
The model file names no subsystems; reactions are grouped by the subsystem or pathway that their identifiers have in BiGG, VMH, KEGG or MetaCyc, so a group may be only a fragment of its pathway.

1. Raffinose galactohydrolase (RAFGH), EC 3.2.1, 3.2.1.22
   Water + Raffinose -> D-Galactose + Sucrose  (cytosol)
   Genes: Bacteroides_thetaiotaomicron_7330___RAST_CDS_596 or Bacteroides_thetaiotaomicron_7330___RAST_CDS_5308 or Bacteroides_thetaiotaomicron_7330___RAST_CDS_5306 or Bacteroides_thetaiotaomicron_7330___RAST_CDS_4831 or Bacteroides_thetaiotaomicron_7330___RAST_CDS_56 or Bacteroides_thetaiotaomicron_7330___RAST_CDS_5036

2. Galactokinase (GALK)
   ATP-energy + D-Galactose -> ADP + D-galactopyranose 1-phosphate + Proton  (cytosol)
   Genes: Bacteroides_thetaiotaomicron_7330___RAST_CDS_3101

3. UTP-Glucose-1-Phosphate Uridylyltransferase (GALU)
   D-Glucose 1-phosphate + Proton + UTP <-> Diphosphate + UDPglucose  (cytosol)

Genes: Bacteroides_thetaiotaomicron_7330___RAST_CDS_596, Bacteroides_thetaiotaomicron_7330___RAST_CDS_5308, Bacteroides_thetaiotaomicron_7330___RAST_CDS_5306, Bacteroides_thetaiotaomicron_7330___RAST_CDS_4831, Bacteroides_thetaiotaomicron_7330___RAST_CDS_56, Bacteroides_thetaiotaomicron_7330___RAST_CDS_5036, Bacteroides_thetaiotaomicron_7330___RAST_CDS_3101